Pathway: Starch and sucrose metabolism - Helicobacter cinaedi CCUG 18818 = ATCC BAA-847
KEGG pathway hcb00500
Organism: Helicobacter cinaedi CCUG 18818 = ATCC BAA-847 (Prokaryotes > Bacteria > Campylobacterota > Helicobacter)
Derived from the reference map by orthology, which does not show that the pathway is active here.
Class: Metabolism > Carbohydrate metabolism

[Reactions]
D-Glucose 1-phosphate => UDP-glucose. UTP + D-Glucose 1-phosphate <=> Diphosphate + UDP-glucose (R00289, EC 2.7.7.9). Catalysed by UTP--glucose-1-phosphate uridylyltransferase: galU (HCBAA847_0427).
D-Glucose 1-phosphate <=> D-Glucose 6-phosphate (R08639, EC 5.4.2.2). Catalysed by phosphomannomutase / phosphoglucomutase: glmM_1 (HCBAA847_0326).
D-Glucose 1-phosphate => CDP-glucose. CTP + D-Glucose 1-phosphate <=> Diphosphate + CDP-glucose (R00956, EC 2.7.7.33). Catalysed by glucose-1-phosphate cytidylyltransferase: HCBAA847_1178.
D-Glucose 6-phosphate <=> D-Fructose 6-phosphate (R00771, EC 5.3.1.9). Catalysed by glucose-6-phosphate isomerase: pgi (HCBAA847_1716).
